Vitamin B2 metabolism in Aeromonas hydrophila 116
Subsystem of AGORA2 Aeromonas hydrophila 116, a genome-scale metabolic model of Aeromonas hydrophila 116, version 2.01. It holds 13 reactions and 16 genes.

reaction | equation | compartment | EC | gene rule | PMID
3,4-Dihydroxy-2-butanone-4-phosphate synthase | D-ribulose 5-phosphate(2-) → 3,4-dihydroxy-2-butanone 4-phosphate + Formate + proton | cytosol | 4.1.99.12 | 1268075.3."1888_6.peg or 1268075.3.3998_6".peg | -
riboflavin synthase | 4-(1-D-Ribitylamino)-5-aminouracil + 3,4-dihydroxy-2-butanone 4-phosphate → 6,7-Dimethyl-8-(1-D-ribityl)lumazine + 2 Water + hydrogenphosphate | cytosol | 2.5.1.9 | 1268075.3.1887_8.peg | -
riboflavin synthase | 2 6,7-Dimethyl-8-(1-D-ribityl)lumazine → 4-(1-D-Ribitylamino)-5-aminouracil + Riboflavin | cytosol | 2.5.1.9 | 1268075.3."1889_10.peg or 1268075.3.788_10".peg | -
Riboflavin Kinase | ATP + Riboflavin → ADP + FMN + proton | cytosol | 2.7.1.26 | 1268075.3.268_17_19.peg | -
FMN Adenylyltransferase | ATP + FMN + proton → Flavin adenine dinucleotide oxidized + Diphosphate | cytosol | 2.7.7.2 | 1268075.3.268_17_19.peg | -
diaminohydroxyphosphoribosylaminopryrimidine deaminase (25drapp) | 2,5-Diamino-6-(ribosylamino)-4-(3H)-pyrimidinone 5-phosphate + Water + proton → 5-Amino-6-(5-phosphoribosylamino)uracil + Ammonium | cytosol | 3.5.4.26 | 1268075.3.1890_2_5.peg | -
5-amino-6-(5-phosphoribosylamino)uracil reductase | 5-Amino-6-(5-phosphoribosylamino)uracil + proton + Nicotinamide adenine dinucleotide phosphate - reduced → 5-Amino-6-(5-phosphoribitylamino)uracil + Nicotinamide adenine dinucleotide phosphate | cytosol | 1.1.1.193 | 1268075.3.1890_2_5.peg | -
pyrimidine phosphatase | 5-Amino-6-(5-phosphoribitylamino)uracil + Water → 4-(1-D-Ribitylamino)-5-aminouracil + hydrogenphosphate | cytosol | 3.1.3.- | - | -
Ferroxidase | 4 Fe2+ + 4 proton + O2 → 4 Fe3+ + 2 Water | cytosol | 1.16.3.1 | F877_RS0101890 | -
GTP cyclohydrolase II | GTP + 3 Water → 2,5-Diamino-6-hydroxy-4-(5-phosphoribosylamino)-pyrimidine + Formate + 2 proton + Diphosphate | cytosol | 3.5.4.25 | 1268075.3."1888_6.peg or 1268075.3.2962".peg | -
diaminohydroxyphosphoribosylaminopyrimidine deaminase | 2,5-Diamino-6-hydroxy-4-(5-phosphoribosylamino)-pyrimidine + Water + proton → 5-Amino-6-(5-phosphoribosylamino)uracil + Ammonium | cytosol | 3.5.4.26 | F877_RS0109610 and F877_RS0109610 | -
GTP diphosphokinase | ATP + GTP → AMP + Guanosine 3-diphosphate 5-triphosphate + proton | cytosol | 2.7.6.5 | F877_RS0106565 or F877_RS0119835 | -
5-Nucleotidase (dTMP) | Water + NMN → hydrogenphosphate + N-Ribosylnicotinamide | cytosol | 3.1.3.35, 3.1.3.5, 3.1.3.89 | (F877_RS0108525 or F877_RS0112010 or F877_RS0100690) or F877_RS0105870 | -